KBase model GCF_000266885.1: genome-scale metabolic model of Turneriella parva DSM 21527

The model has 982 reactions, 928 metabolites and 675 genes. Metabolites by compartment: cytosol 868, extracellular space 60.
The model file names no subsystems; reactions are grouped by the subsystem or pathway that their identifiers have in BiGG, VMH, KEGG or MetaCyc, so a group may be only a fragment of its pathway.

Subsystems (reactions, genes):
- Reactions with no subsystem: 178, 201
- Glycerophospholipid metabolism: 92, 19
- Exchange and demand reactions: 63, 0
- Purine metabolism: 47, 76
- Transport: 46, 20
- Pyrimidine metabolism: 36, 24
- Porphyrin and chlorophyll metabolism: 23, 11
- Cysteine and methionine metabolism: 21, 19
- Glycolysis / Gluconeogenesis: 21, 33
- Lipopolysaccharide biosynthesis: 18, 11
- Fatty acid elongation: 17, 13
- Phenylalanine, tyrosine and tryptophan biosynthesis: 17, 15
- Arginine and proline metabolism: 15, 15
- Glycine, serine and threonine metabolism: 14, 14
- Fatty acid biosynthesis: 14, 21
- Alanine, aspartate and glutamate metabolism: 13, 17
- Folate biosynthesis: 12, 7
- Terpenoid backbone biosynthesis: 12, 8
- Valine, leucine and isoleucine degradation: 12, 19
- Citrate cycle (TCA cycle): 11, 11
- Pantothenate and CoA biosynthesis: 11, 10
- Histidine metabolism: 11, 17
- Nicotinate and nicotinamide metabolism: 11, 12
- Ubiquinone and other terpenoid-quinone biosynthesis: 11, 4
- Lipopolysaccharide Biosynthesis / Recycling: 10, 0
- Pyruvate metabolism: 9, 10
- Vitamin B6 metabolism: 9, 7
- Riboflavin metabolism: 9, 3
- Starch and sucrose metabolism: 8, 7
- Oxidative Phosphorylation: 8, 11
- One carbon pool by folate: 8, 6
- Inorganic Ion Transport and Metabolism: 8, 15
- Valine, leucine and isoleucine biosynthesis: 8, 6
- Propanoate metabolism: 8, 8
- Pentose phosphate pathway: 8, 8
- Peptidoglycan biosynthesis: 7, 4
- Lysine biosynthesis: 7, 5
- Transport, Inner Membrane: 7, 2
- Amino sugar and nucleotide sugar metabolism: 7, 6
- Glyoxylate and dicarboxylate metabolism: 6, 10
- Cofactor and Prosthetic Group Biosynthesis: 5, 7
- Streptomycin biosynthesis: 5, 11
- Thiamine metabolism: 5, 4
- Fatty Acid Degradation: 5, 14
- Glutathione metabolism: 4, 6
- Nitrogen metabolism: 4, 4
- beta-Alanine metabolism: 4, 15
- Lysine degradation: 4, 8
- Methane metabolism: 3, 4
- Galactose metabolism: 3, 5
- Citric Acid Cycle: 3, 3
- D-Glutamine and D-glutamate metabolism: 3, 3
- Biotin metabolism: 3, 4
- Glycerolipid metabolism: 3, 12
- Cysteine Metabolism: 2, 3
- Pentose and glucuronate interconversions: 2, 2
- glycerol-3-phosphate to cytochrome bo oxidase electron transfer: 2, 1
- Carbon fixation in photosynthetic organisms: 2, 3
- Sulfur metabolism: 2, 2
- superpathway of chorismate metabolism: 2, 2
- Lipid A-core biosynthesis (E. coli K-12): 2, 2
- Fructose and mannose metabolism: 2, 4
- Phenylalanine metabolism: 2, 3
- D-Alanine metabolism: 2, 1
- Butanoate metabolism: 2, 12
- aerobic respiration I (cytochrome c): 2, 4
- Synthesis and degradation of ketone bodies: 2, 3
- Transport, extracellular: 2, 1
- long-chain fatty acid activation: 2, 11
- Alternate Carbon Metabolism: 2, 1
- superpathway of (Kdo)2-lipid A biosynthesis: 1, 1
- (aminomethyl)phosphonate degradation: 1, 1
- Taurine and hypotaurine metabolism: 1, 2
- Transport, Vacuolar: 1, 0
- Purine and Pyrimidine Biosynthesis: 1, 1
- Cyanoamino acid metabolism: 1, 1
- glycerol degradation I: 1, 1
- Teichoic acid biosynthesis: 1, 2
- superpathway of phospholipid biosynthesis I (bacteria): 1, 2
- Peptidoglycan Metabolism: 1, 1
- Transport, periplasmatic: 1, 1
- Naphthalene degradation: 1, 1
- Lipoic acid metabolism: 1, 1
- choline-O-sulfate degradation: 1, 1
- TCA cycle VII (acetate-producers): 1, 1
- Oxidoreduction of electron transfer metabolites: 1, 15
- rubber biosynthesis: 1, 1
- ATP biosynthesis: 1, 5
- ophiobolin F biosynthesis: 1, 2
- Quinone Biosynthesis: 1, 2
- Selenocompound metabolism: 1, 1
- Phosphonate and phosphinate metabolism: 1, 1
- Methionine and cysteine metabolism: 1, 1
- Valine, leucine, and isoleucine metabolism: 1, 2
- Central Metabolism: 1, 2
- Carbon fixation pathways in prokaryotes: 1, 2
- superpathway of cytosolic glycolysis (plants), pyruvate dehydrogenase and TCA cycle: 1, 3
- Biosynthesis of siderophore group nonribosomal peptides: 1, 1
- trehalose biosynthesis I: 1, 1
- Nucleotide Metabolism: 1, 1
- superpathway of histidine, purine, and pyrimidine biosynthesis: 1, 1
- sedoheptulose bisphosphate bypass: 1, 2
- superpathway of purine nucleotides de novo biosynthesis II: 1, 1
- Fatty acid activation: 1, 11
- Benzoate degradation: 1, 1
- L-isoleucine degradation I: 1, 0
- Toluene degradation: 1, 0
- L-leucine degradation I: 1, 0
- 1,3-propanediol biosynthesis (engineered): 1, 0
- Threonine and Lysine Metabolism: 1, 0
- L-lysine biosynthesis I: 1, 0
- Fatty Acid Metabolism: 1, 0
- Fatty acid synthesis: 1, 0

Biomass reaction GramNegativeBiomass auto biomass: 35.5403 H2O + 40.1102 ATP + 0.00309647 NAD + 0.00309647 NADP + 0.00309647 CoA + 0.00309647 FAD + 0.00309647 Pyridoxal phosphate + 0.00309647 S-Adenosyl-L-methionine + 0.219088 L-Glutamate + 0.00309647 Heme + 0.00309647 Mn2+ + 0.50987 Glycine + 0.00309647 Zn2+ + 0.427934 L-Alanine + 0.135407 GTP + 0.285438 L-Lysine + 0.200831 L-Aspartate + 0.00309647 GSH + 0.00309647 Sulfate + 0.246697 L-Arginine + 0.0841036 CTP + 0.219088 L-Glutamine + 0.179456 L-Serine + 0.00309647 TPP + 0.00309647 Cu2+ + 0.127801 L-Methionine + 0.0908319 UTP + 0.00309647 Ca2+ + 0.0472019 L-Tryptophan + 0.154519 L-Phenylalanine + 0.120677 L-Tyrosine + 0.0761465 L-Cysteine + 0.00309647 Tetrahydrofolate + 0.00309647 Cl- + 0.375389 L-Leucine + 0.0148666 dATP + 0.00309647 Putrescine + 0.0792636 L-Histidine + 0.184355 L-Proline + 0.200831 L-Asparagine + 0.00309647 Co2+ + 0.352233 L-Valine + 0.211073 L-Threonine + 0.00309647 Calomide + 0.00309647 10-Formyltetrahydrofolate + 0.00309647 K+ + 0.00309647 Riboflavin + 0.0171735 dGTP + 0.00309647 Mg + 0.00309647 Spermidine + 0.241799 L-Isoleucine + 0.00309647 5-Methyltetrahydrofolate + 0.0171735 dCTP + 0.0148666 TTP + 0.00309647 Siroheme + 0.0250106 Bactoprenyl diphosphate + 0.00309647 Fe2+ + 0.00309647 fe3 + 0.00309647 ACP + 0.00309647 2-Demethylmenaquinone 8 + 0.0250106 core oligosaccharide lipid A + 0.00309647 Menaquinone 8 + 0.010648 phosphatidylethanolamine dioctadecanoyl + 0.010648 Phosphatidylglycerol dioctadecanoyl + 0.00309647 Ubiquinone-8 + 0.0250106 Peptidoglycan polymer (n subunits) + 0.010648 Diisoheptadecanoylphosphatidylethanolamine + 0.010648 Dianteisoheptadecanoylphosphatidylethanolamine + 0.010648 Diisoheptadecanoylphosphatidylglycerol + 0.010648 Dianteisoheptadecanoylphosphatidylglycerol + 0.010648 Stearoylcardiolipin (B. subtilis) + 0.010648 Isoheptadecanoylcardiolipin (B. subtilis) + 0.010648 Anteisoheptadecanoylcardiolipin (B. subtilis) + Protein biosynthesis + DNA replication + RNA transcription => 40 ADP + 39.9969 Phosphate + 0.484598 PPi + 40 H+ + 0.00309647 Dimethylbenzimidazole + 0.00309647 Cobinamide + Biomass + 0.00309647 apo-ACP + 0.0250106 Peptidoglycan polymer (n-1 subunits)